One carbon pool by folate in Streptococcus pneumoniae TIGR4
Subsystem of 170187.11 (emmamglass/PATHGENN), a genome-scale metabolic model of Streptococcus pneumoniae TIGR4. It holds 14 reactions and 12 genes.
The model file names no subsystems; reactions are grouped by the subsystem or pathway that their identifiers have in BiGG, VMH, KEGG or MetaCyc, so a group may be only a fragment of its pathway.
Gene identifiers with a prefix, such as lki:LKI_09915, appear to be sequence matches in KEGG and can belong to other species.

reaction | equation | compartment | EC | gene rule | PMID
rxn32228_c: 5-Formyltetrahydrofolate Cyclo-Ligase | 5-Formyltetrahydrofolate + ATP → ADP + Phosphate + 5-10-Methenyltetrahydrofolate | cytosol | 6.3.3.2 | lki:LKI_09915 or spn:SP_2095 or rum:CK1_06990 | -
rxn35343_c: N2-Formyl-N1-(5-phospho-D-ribosyl)glycinamide formyltransferase | N-Formyl-GAR + 2 H+ + Tetrahydrofolate ⇌ 5-10-Methenyltetrahydrofolate + GAR + H2O | cytosol | 2.1.2.2 | spn:SP_0048 | -
rxn35246_c: Methenyltetrahydrofolate Cyclohydrolase | H+ + 10-Formyltetrahydrofolate ⇌ H2O + 5-10-Methenyltetrahydrofolate | cytosol | 3.5.4.9 | spn:SP_0825 | -
rxn32777_c: Methylenetetrahydrofolate Dehydrogenase (Nadp+) | NADPH + 5-10-Methenyltetrahydrofolate ⇌ NADP + 5-10-Methylenetetrahydrofolate | cytosol | 1.5.1.5 | spn:SP_0825 | -
rxn35346_c: 5-Methyltetrahydrofolate:Nad+ Oxidoreductase | NADH + H+ + 5-10-Methylenetetrahydrofolate ⇌ NAD + 5-Methyltetrahydrofolate | cytosol | 1.5.1.20 | spn:SP_0586 | -
rxn31870_c: 5,10-methylenetetrahydrofolate reductase (FADH)-(NADP) | NADPH + H+ + 5-10-Methylenetetrahydrofolate ⇌ NADP + 5-Methyltetrahydrofolate | cytosol | 1.5.1.20 | spn:SP_0586 | -
rxn31923_c: Formate--Tetrahydrofolate Ligase | Tetrahydrofolate + ATP + Formate ⇌ 10-Formyltetrahydrofolate + ADP + Phosphate | cytosol | 6.3.4.3 | spn:SP_1229 or asac:ATHSA_0965 | -
rxn30128_c: 10-Formyltetrahydrofolate:L-methionyl-tRNA N-formyltransferase | L-Methionyl-tRNA + 10-Formyltetrahydrofolate ⇌ N-Formylmethionyl-tRNA + H+ + Tetrahydrofolate | cytosol | 2.1.2.9 | eat:EAT1b_2867 or spn:SP_1735 or exm:U719_10860 | -
rxn12649_c: 5,6,7,8-Tetrahydrofolate:Nadp+ Oxidoreductase | Folate + 2 NADPH + 2 H+ ⇌ 2 NADP + Tetrahydrofolate | cytosol | 1.5.1.3 | spn:SP_1571 | -
rxn30104_c: 5,6,7,8-tetrahydrofolate:NADP+ oxidoreductase | NADP + Tetrahydrofolate ⇌ NADPH + H+ + Dihydrofolate | cytosol | 1.5.1.3 | spn:SP_1571 | -
rxn01601_c: Dihydrofolate:NAD+ oxidoreductase | Dihydrofolate + NAD ⇌ NADH + H+ + Folate | cytosol | 1.5.1.3 | spn:SP_1571 | -
rxn14120_c: 5,6,7,8-Tetrahydrofolate:NAD+ oxidoreductase | 2 NAD + Tetrahydrofolate ⇌ 2 NADH + 2 H+ + Folate | cytosol | 1.5.1.3 | spn:SP_1571 | -
rxn01602_c: Dihydrofolate:NADP+ oxidoreductase | NADP + Dihydrofolate ⇌ NADPH + H+ + Folate | cytosol | 1.5.1.3 | spn:SP_1571 | -
rxn32434_c: 5,6,7,8-Tetrahydrofolate:NAD+ oxidoreductase | NADH + H+ + Dihydrofolate ⇌ NAD + Tetrahydrofolate | cytosol | 1.5.1.3 | spn:SP_1571 | -